Lactobacillus gasseri strain 505 (Tjmoutinho/Lactobacillus): Peptidoglycan biosynthesis
Organism: Lactobacillus gasseri
7 reactions and 4 genes.
The model file names no subsystems; reactions are grouped by the subsystem or pathway that their identifiers have in BiGG, VMH, KEGG or MetaCyc, so a group may be only a fragment of its pathway.

1. UDP-N-acetylmuramoyl-L-alanyl-D-glutamate:L-lysine gamma-ligase (ADP-forming), EC 6.3.2.7
   ATP + L-Lysine + UDP-N-acetylmuramoyl-L-alanyl-D-glutamate <=> ADP + Phosphate + H+ + UDP-N-acetylmuramoyl-L-alanyl-D-glutamyl-L-lysine  (cytosol)
   Genes: 1596__SBML_DOT&SBML_DOT__peg_._1700

2. Undecaprenyl-diphosphate phosphohydrolase, EC 3.6.1.27
   H2O + Bactoprenyl diphosphate => Phosphate + 2 H+ + Undecaprenylphosphate  (cytosol)

3. UDPMurAc(oyl-L-Ala-D-gamma-Glu-L-Lys-D-Ala-D-Ala):undecaprenyl-phosphate phospho-N-acetylmuramoyl-pentapeptide-transferase, EC 2.7.8.13
   Undecaprenylphosphate + UDPMurAc(oyl-L-Ala-D-gamma-Glu-L-Lys-D-Ala-D-Ala) <=> UMP + MurAc(oyl-L-Ala-D-gamma-Glu-L-Lys-D-Ala-D-Ala)-diphospho- undecaprenol  (cytosol)
   Genes: 1596__SBML_DOT&SBML_DOT__peg_._452

4. UDP-N-acetylmuramoyl-L-alanyl-gamma-D-glutamyl-meso-2,6-diaminopimeloyl-D-alanyl-D-alanine:undecaprenyl-phosphate phospho-N-acetylmuramoyl-pentapeptide-transferase, EC 2.7.8.13
   Undecaprenylphosphate + UDP-N-acetylmuramoyl-L-alanyl-D-glutamyl-6-carboxy-L-lysyl-D-alanyl- D-alanine <=> UMP + Undecaprenyl-diphospho-N-acetylmuramoyl-L-alanyl-D-glutamyl-meso-2-6-diaminopimeloyl-D-alanyl-D-alanine  (cytosol)
   Genes: 1596__SBML_DOT&SBML_DOT__peg_._452

5. UDP-N-acetyl-D-glucosamine:undecaprenyl-diphospho-N-acetylmuramoyl-L-alanyl-gamma-D-glutamyl-meso-2,6-diaminopimeloyl-D-alanyl-D-alanine 4-beta-N-acetylglucosaminlytransferase, EC 2.4.1.227
   UDP-N-acetylglucosamine + Undecaprenyl-diphospho-N-acetylmuramoyl-L-alanyl-D-glutamyl-meso-2-6-diaminopimeloyl-D-alanyl-D-alanine <=> UDP + Undecaprenyl-diphospho-N-acetylmuramoyl--N-acetylglucosamine-L-ala-D-glu-meso-2-6-diaminopimeloyl-D-ala-D-ala  (cytosol)
   Genes: 1596__SBML_DOT&SBML_DOT__peg_._450

6. UDP-N-acetyl-D-glucosamine:N-acetyl-alpha-D-muramyl(oyl-L-Ala-gamma-D-Glu-L-Lys-D-Ala-D-Ala)-diphosphoundecaprenol 4-beta-N-acetylglucosaminlytransferase, EC 2.4.1.227
   UDP-N-acetylglucosamine + MurAc(oyl-L-Ala-D-gamma-Glu-L-Lys-D-Ala-D-Ala)-diphospho- undecaprenol <=> UDP + Undecaprenyl-diphospho-N-acetylmuramoyl-(N-acetylglucosamine)-L-alanyl-gamma-D-glutamyl-L-lysyl-D-alanyl-D-alanine  (cytosol)
   Genes: 1596__SBML_DOT&SBML_DOT__peg_._450

7. Undecaprenyl-diphospho-N-acetylmuramoyl-(N-acetylglucosamine)-L-alanyl-gamma-D-glutamyl-L-lysyl-D-alanyl-D-alanine:ammonia ligase (ADP-forming), EC 6.3.5.-
   ATP + NH3 + Undecaprenyl-diphospho-N-acetylmuramoyl-(N-acetylglucosamine)-L-alanyl-gamma-D-glutamyl-L-lysyl-D-alanyl-D-alanine => ADP + Phosphate + H+ + Undecaprenyl-diphospho-N-acetylmuramoyl-(N-acetylglucosamine)-L-alanyl-D-isoglutaminyl-L-lysyl-D-alanyl-D-alanine  (cytosol)
   Genes: 1596__SBML_DOT&SBML_DOT__peg_._395